A KEGG organism pathway
Organism: Actinoplanes sp. NBRC 14428 (Prokaryotes > Bacteria > Actinomycetota > Actinoplanes)
Genes are placed on KEGG's reference pathway by orthology. The organism may not use every step.

Reactions:
  Succinate + Quinone => Fumarate + Hydroquinone. Quinone + Succinate <=> Hydroquinone + Fumarate (R02164, EC 1.3.5.1). Catalysed by succinate dehydrogenase flavoprotein subunit: sdhA_1 (Asp14428_25680), sdhA_2 (Asp14428_56100); succinate dehydrogenase iron-sulfur subunit: sdhB (Asp14428_25690), Asp14428_56090; succinate dehydrogenase cytochrome b subunit: sdhC (Asp14428_25670).
  Ubiquinone + NADH + H+ => Ubiquinol + NAD+. Ubiquinone + NADH + H+ + 4 H+ <=> Ubiquinol + NAD+ + 4 H+ (R11945, EC 7.1.1.2). Catalysed by NADH-quinone oxidoreductase subunit A: Asp14428_53540; NADH-quinone oxidoreductase subunit B: Asp14428_39090, nuoB1 (Asp14428_43620); NADH-quinone oxidoreductase subunit C: nuoC (Asp14428_43610); NADH-quinone oxidoreductase subunit D: nuoD2 (Asp14428_43600), nuoD1 (Asp14428_51260); NADH-quinone oxidoreductase subunit E: Asp14428_43590; NADH-quinone oxidoreductase subunit F: nuoF (Asp14428_43580); NADH-quinone oxidoreductase subunit G: nuoG (Asp14428_43570); NADH-quinone oxidoreductase subunit H: nuoH_1 (Asp14428_39060), nuoH_2 (Asp14428_43560); NADH-quinone oxidoreductase subunit I: Asp14428_39050, nuoI (Asp14428_43550); NADH-quinone oxidoreductase subunit J: Asp14428_39040, nuoJ (Asp14428_43540); NADH-quinone oxidoreductase subunit K: nuoK1 (Asp14428_39030), nuoK (Asp14428_43530); NADH-quinone oxidoreductase subunit L: Asp14428_39020, nuoL (Asp14428_43520); NADH-quinone oxidoreductase subunit M: Asp14428_39010, Asp14428_43510; NADH-quinone oxidoreductase subunit N: nuoN_1 (Asp14428_39000), nuoN_2 (Asp14428_43500).

Other genes on the map:
  Asp14428_73950: hypothetical protein [K03885; EC 1.6.5.9]
  Asp14428_77310: putative NADH dehydrogenase (NDH) [K03885; EC 1.6.5.9]
  ndh_2 (Asp14428_36600): NADH dehydrogenase [K03885; EC 1.6.5.9]
  Asp14428_40900: hypothetical protein [K03885; EC 1.6.5.9]
  Asp14428_26320: ubiquinol-cytochrome c reductase iron-sulfur subunit [K03890; EC 7.1.1.8]
  qcrB (Asp14428_26310): ubiquinol-cytochrome c reductase cytochrome b subunit [K03891; EC 7.1.1.8]
  Asp14428_26330: putative ubiquinol-cytochrome c reductase cytochrome c subunit [K03889; EC 7.1.1.8]
  ctaB (Asp14428_24030): protoheme IX farnesyltransferase [K02257; EC 2.5.1.141]
  ctaF (Asp14428_26400): cytochrome c oxidase polypeptide 4 [K27109; EC 7.1.1.9]
  ctaE (Asp14428_26340): putative cytochrome c oxidase subunit 3 [K02276; EC 7.1.1.9]
  coxA_1 (Asp14428_20110): cytochrome c oxidase subunit 1 [K02274; EC 7.1.1.9]
  coxA_2 (Asp14428_34630): cytochrome c oxidase subunit 1 [K02274; EC 7.1.1.9]
  coxB (Asp14428_26410): cytochrome c oxidase subunit II [K02275; EC 7.1.1.9]
  Asp14428_24010: cytochrome b561 [K02259; EC 1.17.99.9]
  cydA_1 (Asp14428_06020): cytochrome ubiquinol oxidase subunit I [K00425; EC 7.1.1.7]
  cydA_2 (Asp14428_09520): cytochrome ubiquinol oxidase subunit I [K00425; EC 7.1.1.7]
  cydB_1 (Asp14428_06030): cytochrome c oxidase assembly protein [K00426; EC 7.1.1.7]
  cydB_2 (Asp14428_09530): cytochrome c oxidase assembly protein [K00426; EC 7.1.1.7]
  atpA (Asp14428_59680): ATP synthase subunit alpha [K02111; EC 7.1.2.2, 7.2.2.1]
  atpD (Asp14428_59700): ATP synthase subunit beta [K02112; EC 7.1.2.2, 7.2.2.1]
  atpG (Asp14428_59690): ATP synthase gamma chain [K02115]
  atpH (Asp14428_59670): ATP synthase subunit delta [K02113]
  Asp14428_59720: hypothetical protein [K02114]
  atpB (Asp14428_59640): ATP synthase subunit a [K02108]
  atpF (Asp14428_59660): ATP synthase subunit b [K02109]
  atpE (Asp14428_59650): ATP synthase subunit c [K02110]
  ppa (Asp14428_50920): inorganic pyrophosphatase [K01507; EC 3.6.1.1]
  ppk (Asp14428_61170): polyphosphate kinase [K00937; EC 2.7.4.1]
  Asp14428_36310: hypothetical protein [K22468; EC 2.7.4.34]

The pathway described above: Oxidative phosphorylation - Actinoplanes sp. NBRC 14428
KEGG pathway actr00190
Class: Metabolism > Energy metabolism

Modules complete in this genome:
  NADH:quinone oxidoreductase, prokaryotes (M00144)
  Cytochrome bc1 complex respiratory unit (M00151)
  Cytochrome c oxidase, prokaryotes (M00155)
  F-type ATPase, prokaryotes and chloroplasts (M00157)
